One subsystem of SRR9222294.asm1 (Gibbons-Lab/2021_microbiome_course_data), a genome-scale metabolic model of an organism or community that the file does not name: 7 reactions and 8 genes.
The model file names no subsystems; reactions are grouped by the subsystem or pathway that their identifiers have in BiGG, VMH, KEGG or MetaCyc, so a group may be only a fragment of its pathway.

- D-Galactose 6-phosphate ⇌ D-Tagatose 6-phosphate in the cytosol. Galactose-6-phosphate isomerase, encoded by k79_180_62.
- CTP + D-Tagatose 6-phosphate → CDP + H+ + D-Tagatose 1,6-biphosphate in the cytosol. CT6PT, encoded by k79_169_11.
- ITP + D-Tagatose 6-phosphate → H+ + IDP + D-Tagatose 1,6-biphosphate in the cytosol. IT6PT, encoded by k79_180_38 or k79_187_14.
- D-Tagatose 6-phosphate + UTP → H+ + D-Tagatose 1,6-biphosphate + UDP in the cytosol. UT6PT, encoded by k79_169_11.
- Beta D-Galactose → D-Galactose in the cytosol. Aldose 1-epimerase (galactose) (EC 5.1.3.3), encoded by k79_24_49 or k79_33_7.
- Alpha-D-Galactose 1-phosphate + H+ + UTP ⇌ Diphosphate + UDPgalactose in the cytosol. Galactose 1 phosphate uridylyltransferase (EC 2.7.7.10, 2.7.7.64), encoded by k79_24_46.
- H2O + Raffinose → D-Galactose + Sucrose in the cytosol. Raffinose galactohydrolase (EC 3.2.1.22), encoded by k79_80_60.

Subsystem: Galactose metabolism